Folate Metabolism in an organism or community that the file does not name
Subsystem of SRR9275259.asm1 (Gibbons-Lab/2021_microbiome_course_data), a genome-scale metabolic model of an organism or community that the file does not name. It holds 13 reactions and 13 genes.
The model file names no subsystems; reactions are grouped by the subsystem or pathway that their identifiers have in BiGG, VMH, KEGG or MetaCyc, so a group may be only a fragment of its pathway.

- 2-Amino-4-hydroxy-6-(erythro-1,2,3-trihydroxypropyl)dihydropteridine triphosphate + 3 H2O -> Dihydroneopterin + 2 H+ + 3 Phosphate in the cytosol. Alkaline phosphatase  Dihydroneopterin (EC 3.1.3.1), encoded by k141_617_1.
- Folate + NADPH + H+ -> 7,8-Dihydrofolate + NADP+ in the cytosol. Folate reductase (EC 1.5.1.3), encoded by k141_183_165.
- 5-Formyltetrahydrofolate + ATP -> ADP + 5,10-Methenyltetrahydrofolate + Phosphate in the cytosol. 5 formethyltetrahydrofolate cyclo ligase (EC 6.3.3.2), encoded by k141_183_57.
- H2O + 5,10-Methenyltetrahydrofolate <-> 10-Formyltetrahydrofolate + H+ in the cytosol. Methenyltetrahydrofolate cyclohydrolase (EC 1.5.1.15, 3.5.4.9), encoded by k141_1464_362 or k141_598_10.
- H2O + 5,10-Methenyltetrahydrofolate -> 10-Formyltetrahydrofolate + H+ in the cytosol. Methenyltetrahydrofolate cyclohydrolase (EC 1.5.1.15, 3.5.4.9), encoded by k141_1464_362.
- 5,10-Methylenetetrahydrofolate + NADP+ <-> 5,10-Methenyltetrahydrofolate + NADPH in the cytosol. Methylenetetrahydrofolate dehydrogenase (NADP) (EC 1.5.1.5), encoded by k141_1464_362 or k141_598_10.
- ATP + Formate + 5,6,7,8-Tetrahydrofolate -> 10-Formyltetrahydrofolate + ADP + Phosphate in the cytosol. Formate-tetrahydrofolate ligase (EC 6.3.4.3), encoded by k141_1464_362 or k141_598_10.
- Glycolaldehyde + H2O + NAD+ -> Glycolate + 2 H+ + NADH in the cytosol. Glycolaldehyde dehydrogenase (EC 1.2.1.21), encoded by k141_1527_18.
- Glycine + NAD+ + 5,6,7,8-Tetrahydrofolate -> CO2 + 5,10-Methylenetetrahydrofolate + NADH + Ammonium in the cytosol. Glycine Cleavage System (EC 1.4.4.2, 1.8.1.4, 2.1.2.10), encoded by k141_1464_310 or (k141_1464_12 and k141_1464_310) or (k141_1464_12 and k141_183_127).
- 5,10-Methylenetetrahydrofolate + NAD+ -> 5,10-Methenyltetrahydrofolate + NADH in the cytosol. Methylenetetrahydrofolate dehydrogenase  NAD (EC 1.5.1.15), encoded by k141_1464_362.
- 2 H+ + 5,10-Methylenetetrahydrofolate + NADPH -> 5-Methyltetrahydrofolate + NADP+ in the cytosol. 5 10 methylenetetrahydrofolatereductase  NADPH (EC 1.5.1.20), encoded by k141_864_5.
- 2 Amino 4 hydroxy 6 hydroxymethyl 7 8 dihydropteridine + ATP -> 2 Amino 4 hydroxy 6 hydroxymethyl 7 8 dihydropteridine diphosphate + AMP + H+ in the cytosol. 2-amino-4-hydroxy-6-hydroxymethyldihydropteridine diphosphokinase, encoded by k141_1527_85 or k141_1527_86 or k141_1527_87.
- 2 Amino 4 hydroxy 6 hydroxymethyl 7 8 dihydropteridine diphosphate + 4-Aminobenzoate -> Dihydropteroate + Diphosphate in the cytosol. Dihydropteroate synthase (EC 2.5.1.15), encoded by k141_1527_86.